NT5072 (franciscozorrilla/melanie_screen_GEMs): Histidine metabolism
Organism: an organism or community that the file does not name
8 reactions and 5 genes.
The model file names no subsystems; reactions are grouped by the subsystem or pathway that their identifiers have in BiGG, VMH, KEGG or MetaCyc, so a group may be only a fragment of its pathway.

1. Allantoate amidinohydrolase  reversible, EC 3.5.3.4
   Allantoate + H2O <=> (-)-Ureidoglycolate + Urea  (cytosol)

2. Histidase r, EC 4.3.1.3
   L-Histidine => Ammonium + Urocanate  (cytosol)
   Genes: NZ_JVGP01000008_1_77

3. Urocanase, EC 4.2.1.49
   H2O + Urocanate => 4-Imidazolone-5-propanoate  (cytosol)
   Genes: NZ_JVGP01000008_1_83

4. Imidazolonepropionase, EC 3.5.2.7
   H2O + 4-Imidazolone-5-propanoate => H+ + N-Formimidoyl-L-glutamate  (cytosol)
   Genes: NZ_JVGP01000008_1_84

5. Formimidoylglutamase, EC 3.5.3.8
   H+ + H2O + N-Formimidoyl-L-glutamate => L-Glutamate + Formamide  (cytosol)
   Genes: NZ_JVGP01000008_1_76

6. FORGLUIH, EC 3.5.3.13
   2 H+ + H2O + N-Formimidoyl-L-glutamate => Ammonia + N-Formyl-L-glutamate  (cytosol)

7. N-Formyl-L-glutamate amidohydrolase, EC 3.5.1.68
   H2O + N-Formyl-L-glutamate => Formate + L-Glutamate + 2 H+  (cytosol)

8. Phosphoribosylpyrophosphate synthetase, EC 2.7.6.1
   ATP + Alpha-D-Ribose 5-phosphate <=> AMP + H+ + 5-Phospho-alpha-D-ribose 1-diphosphate  (cytosol)
   Genes: NZ_JVGP01000035_1_4